# Protein processing in endoplasmic reticulum - Streptomyces sp. PAMC 26508
KEGG pathway strp04141
Organism: Streptomyces sp. PAMC 26508 (Prokaryotes > Bacteria > Actinomycetota > Streptomyces)
Genes are placed on KEGG's reference pathway by orthology. The organism may not use every step.
Class: Genetic Information Processing > Folding, sorting and degradation

The endoplasmic reticulum (ER) is a subcellular organelle where proteins are folded with the help of lumenal chaperones. Newly synthesized peptides enter the ER via the sec61 pore and are glycosylated. Correctly folded proteins are packaged into transport vesicles that shuttle them to the Golgi complex. Misfolded proteins are retained within the ER lumen in complex with molecular chaperones. Proteins that are terminally misfolded bind to BiP and are directed toward degradation through the proteasome in a process called ER-associated degradation (ERAD). Accumulation of misfolded proteins in the ER causes ER stress and activates a signaling pathway called the unfolded protein response (UPR). In certain severe situations, however, the protective mechanisms activated by the UPR are not sufficient to restore normal ER function and cells die by apoptosis.

[Genes]
* htpG (F750_3346): chaperone protein HtpG [K04079]
* hsp20 (F750_0048): heat shock protein Hsp20 [K13993]
* hsp20 (F750_0091): heat shock protein Hsp20 [K13993]
* F750_0136: putative heat shock protein [K13993]
* F750_0741: putative heat shock protein [K13993]
